# Porphyrin metabolism - Thermaerobacter sp. PB12/4term
KEGG pathway thep00860
Organism: Thermaerobacter sp. PB12/4term (Prokaryotes > Bacteria > Clostridia > Thermaerobacter)
Projected from a reference pathway through KEGG orthologs, so not all of it need apply to this organism.
Class: Metabolism > Metabolism of cofactors and vitamins

## Heme biosynthesis, bacteria, glutamyl-tRNA => coproporphyrin III => heme (module M00926, complete in this genome)
1) L-Glutamyl-tRNA(Glu) => (S)-4-Amino-5-oxopentanoate. L-Glutamyl-tRNA(Glu) + NADPH + H+ <=> (S)-4-Amino-5-oxopentanoate + tRNA(Glu) + NADP+ (R04109, EC 1.2.1.70). Catalysed by glutamyl-tRNA reductase: DYI95_006285.
2) (S)-4-Amino-5-oxopentanoate => 5-Aminolevulinate. 5-Aminolevulinate <=> (S)-4-Amino-5-oxopentanoate (R02272, EC 5.4.3.8). Catalysed by glutamate-1-semialdehyde 2,1-aminomutase: hemL (DYI95_011230).
3) 5-Aminolevulinate => Porphobilinogen. 2 5-Aminolevulinate <=> Porphobilinogen + 2 H2O (R00036, EC 4.2.1.24). Catalysed by porphobilinogen synthase: hemB (DYI95_006265).
4) Porphobilinogen => Hydroxymethylbilane. 4 Porphobilinogen + H2O <=> Hydroxymethylbilane + 4 Ammonia (R00084, EC 2.5.1.61). Catalysed by hydroxymethylbilane synthase: hemC (DYI95_006275).
5) Hydroxymethylbilane => Uroporphyrinogen III. Hydroxymethylbilane <=> Uroporphyrinogen III + H2O (R03165, EC 4.2.1.75). Catalysed by uroporphyrinogen III methyltransferase / synthase: DYI95_006270.
6) Uroporphyrinogen III => Coproporphyrinogen III. Uroporphyrinogen III <=> Coproporphyrinogen III + 4 CO2 (R03197, EC 4.1.1.37). Catalysed by uroporphyrinogen decarboxylase: hemE (DYI95_001585).
7) Coproporphyrinogen III => Coproporphyrin III. Coproporphyrinogen III + 3 Oxygen <=> Coproporphyrin III + 3 Hydrogen peroxide (R04178, EC 1.3.3.15). Catalysed by protoporphyrinogen/coproporphyrinogen III oxidase: hemG (DYI95_003775).
8) Coproporphyrin III => Fe-coproporphyrin III. Fe-coproporphyrin III + 2 H+ <=> Coproporphyrin III + Fe2+ (R11329, EC 4.99.1.9). Catalysed by protoporphyrin/coproporphyrin ferrochelatase: DYI95_003770.
9) Fe-coproporphyrin III => Heme. Fe-coproporphyrin III + 2 Hydrogen peroxide <=> Heme + 2 CO2 + 4 H2O (R11522, EC 1.3.98.5). Catalysed by hydrogen peroxide-dependent heme synthase: DYI95_002200.

## Heme biosynthesis, plants and bacteria, glutamate => heme (module M00121, partly present)
1) L-Glutamate => L-Glutamyl-tRNA(Glu). Reaction R05578. No gene is listed for this step.
2) L-Glutamyl-tRNA(Glu) => (S)-4-Amino-5-oxopentanoate. Reaction R04109 (DYI95_006285), as in step 1 of module M00926.
3) (S)-4-Amino-5-oxopentanoate => 5-Aminolevulinate. Reaction R02272 (hemL), as in step 2 of module M00926.
4) 5-Aminolevulinate => Porphobilinogen. Reaction R00036 (hemB), as in step 3 of module M00926.
5) Porphobilinogen => Hydroxymethylbilane. Reaction R00084 (hemC), as in step 4 of module M00926.
6) Hydroxymethylbilane => Uroporphyrinogen III. Reaction R03165 (DYI95_006270), as in step 5 of module M00926.
7) Uroporphyrinogen III => Coproporphyrinogen III. Reaction R03197 (hemE), as in step 6 of module M00926.
8) Coproporphyrinogen III => Protoporphyrinogen IX. Reaction R03220 or R06895. No gene is listed for this step.
9) Protoporphyrinogen IX => Protoporphyrin. Protoporphyrinogen IX + 3 Oxygen <=> Protoporphyrin + 3 Hydrogen peroxide (R03222, EC 1.3.3.4). Catalysed by protoporphyrinogen/coproporphyrinogen III oxidase: hemG.
10) Protoporphyrin => Heme. Protoporphyrin + Fe2+ <=> Heme + 2 H+ (R00310, EC 4.98.1.1). Catalysed by protoporphyrin/coproporphyrin ferrochelatase: DYI95_003770.

## Further reactions
- Uroporphyrinogen III => Precorrin 2. 2 S-Adenosyl-L-methionine + Uroporphyrinogen III <=> 2 S-Adenosyl-L-homocysteine + Precorrin 2 (R03194, EC 2.1.1.107). Catalysed by uroporphyrinogen III methyltransferase / synthase: DYI95_006270.
- Cob(II)yrinate a,c diamide => Adenosyl cobyrinate a,c diamide. 2 ATP + 2 Cob(II)yrinate a,c diamide + [Reduced NADPH---hemoprotein reductase] <=> 2 Triphosphate + 2 Adenosyl cobyrinate a,c diamide + [Oxidized NADPH---hemoprotein reductase] (R12184, EC 2.5.1.17). Catalysed by cob(I)alamin adenosyltransferase: DYI95_000410.
- N1-(5-Phospho-alpha-D-ribosyl)-5,6-dimethylbenzimidazole => alpha-Ribazole. N1-(5-Phospho-alpha-D-ribosyl)-5,6-dimethylbenzimidazole + H2O <=> alpha-Ribazole + Orthophosphate (R04594, EC 3.1.3.73). Catalysed by ribonuclease H / adenosylcobalamin/alpha-ribazole phosphatase: DYI95_010310.
- Fe-coproporphyrin III => Heme. Fe-coproporphyrin III + 2 S-Adenosyl-L-methionine <=> Heme + 2 CO2 + 2 5'-Deoxyadenosine + 2 L-Methionine (R12002, EC 1.3.98.6). Catalysed by AdoMet-dependent heme synthase: DYI95_007545.
- Cob(I)yrinate a,c diamide => Adenosyl cobyrinate a,c diamide. Cob(I)yrinate a,c diamide + ATP <=> Adenosyl cobyrinate a,c diamide + Triphosphate (R05220, EC 2.5.1.17). Catalysed by cob(I)alamin adenosyltransferase: DYI95_000410.
- Uroporphyrinogen I => Coproporphyrinogen I. Uroporphyrinogen I <=> Coproporphyrinogen I + 4 CO2 (R04972, EC 4.1.1.37). Catalysed by uroporphyrinogen decarboxylase: hemE.
- Protoporphyrin => Magnesium protoporphyrin. ATP + Protoporphyrin + Magnesium cation + H2O <=> ADP + Orthophosphate + Magnesium protoporphyrin + 2 H+ (R03877, EC 6.6.1.1). Catalysed by magnesium chelatase subunit D: DYI95_006195.
- Heme => Heme O. Heme + H2O + trans,trans-Farnesyl diphosphate <=> Heme O + Diphosphate (R07411, EC 2.5.1.141). Catalysed by heme o synthase: cyoE (DYI95_008330), DYI95_001785.
- Heme O => Heme A. Heme O + H2O + 2 Acceptor <=> Heme A + 2 Reduced acceptor (R07412, EC 1.17.99.9). Catalysed by heme a synthase: DYI95_001780.
- Cob(I)alamin => Cobamide coenzyme. ATP + Cob(I)alamin <=> Triphosphate + Cobamide coenzyme (R01492, EC 2.5.1.17). Catalysed by cob(I)alamin adenosyltransferase: DYI95_000410.
- Cobinamide => Adenosyl cobinamide. ATP + Cobinamide <=> Triphosphate + Adenosyl cobinamide (R07268, EC 2.5.1.17). Catalysed by cob(I)alamin adenosyltransferase: DYI95_000410.

## Modules complete in this genome
- Heme biosynthesis, bacteria, glutamyl-tRNA => coproporphyrin III => heme (M00926)
